# Purine metabolism - Pseudoalteromonas translucida TAC125
KEGG pathway pha00230
Organism: Pseudoalteromonas translucida TAC125 (Prokaryotes > Bacteria > other Gammaproteobacteria > Pseudoalteromonas)
Derived from the reference map by orthology, which does not show that the pathway is active here.
Class: Metabolism > Nucleotide metabolism

De novo purine biosynthesis, PRPP + glutamine => IMP (module M00048, complete in this genome):
1. 5-Phospho-alpha-D-ribose 1-diphosphate + L-Glutamine => 5-Phosphoribosylamine. 5-Phosphoribosylamine + Diphosphate + L-Glutamate <=> L-Glutamine + 5-Phospho-alpha-D-ribose 1-diphosphate + H2O (R01072, EC 2.4.2.14). Catalysed by amidophosphoribosyltransferase: purF (PSHAa2070).
2. 5-Phosphoribosylamine => 5'-Phosphoribosylglycinamide. ATP + 5-Phosphoribosylamine + Glycine <=> ADP + Orthophosphate + 5'-Phosphoribosylglycinamide (R04144, EC 6.3.4.13). Catalysed by phosphoribosylamine---glycine ligase: purD (PSHAa0343).
3. 5'-Phosphoribosylglycinamide => 5'-Phosphoribosyl-N-formylglycinamide. 10-Formyltetrahydrofolate + 5'-Phosphoribosylglycinamide <=> Tetrahydrofolate + 5'-Phosphoribosyl-N-formylglycinamide (R04325, EC 2.1.2.2). Catalysed by phosphoribosylglycinamide formyltransferase 1: purN (PSHAa1948).
4. 5'-Phosphoribosyl-N-formylglycinamide => 2-(Formamido)-N1-(5'-phosphoribosyl)acetamidine. ATP + 5'-Phosphoribosyl-N-formylglycinamide + L-Glutamine + H2O <=> ADP + Orthophosphate + 2-(Formamido)-N1-(5'-phosphoribosyl)acetamidine + L-Glutamate (R04463, EC 6.3.5.3). Catalysed by phosphoribosylformylglycinamidine synthase: purL (PSHAa2330).
5. 2-(Formamido)-N1-(5'-phosphoribosyl)acetamidine => Aminoimidazole ribotide. ATP + 2-(Formamido)-N1-(5'-phosphoribosyl)acetamidine <=> ADP + Orthophosphate + Aminoimidazole ribotide (R04208, EC 6.3.3.1). Catalysed by phosphoribosylformylglycinamidine cyclo-ligase: purM (PSHAa1947).
6. Aminoimidazole ribotide => 5-Carboxyamino-1-(5-phospho-D-ribosyl)imidazole. ATP + Aminoimidazole ribotide + HCO3- <=> ADP + Orthophosphate + 5-Carboxyamino-1-(5-phospho-D-ribosyl)imidazole (R07404, EC 6.3.4.18). Catalysed by 5-(carboxyamino)imidazole ribonucleotide synthase: purK (PSHAa1572).
7. 5-Carboxyamino-1-(5-phospho-D-ribosyl)imidazole <=> 1-(5-Phospho-D-ribosyl)-5-amino-4-imidazolecarboxylate (R07405, EC 5.4.99.18). Catalysed by 5-(carboxyamino)imidazole ribonucleotide mutase: purE (PSHAa1573).
8. 1-(5-Phospho-D-ribosyl)-5-amino-4-imidazolecarboxylate <=> 1-(5'-Phosphoribosyl)-5-amino-4-(N-succinocarboxamide)-imidazole. ATP + 1-(5-Phospho-D-ribosyl)-5-amino-4-imidazolecarboxylate + L-Aspartate <=> ADP + Orthophosphate + 1-(5'-Phosphoribosyl)-5-amino-4-(N-succinocarboxamide)-imidazole (R04591, EC 6.3.2.6). Catalysed by phosphoribosylaminoimidazole-succinocarboxamide synthase: purC (PSHAa0454).
9. 1-(5'-Phosphoribosyl)-5-amino-4-(N-succinocarboxamide)-imidazole <=> 1-(5'-Phosphoribosyl)-5-amino-4-imidazolecarboxamide. 1-(5'-Phosphoribosyl)-5-amino-4-(N-succinocarboxamide)-imidazole <=> Fumarate + 1-(5'-Phosphoribosyl)-5-amino-4-imidazolecarboxamide (R04559, EC 4.3.2.2). Catalysed by adenylosuccinate lyase: purB (PSHAa1692).
10. 1-(5'-Phosphoribosyl)-5-amino-4-imidazolecarboxamide => 1-(5'-Phosphoribosyl)-5-formamido-4-imidazolecarboxamide. 10-Formyltetrahydrofolate + 1-(5'-Phosphoribosyl)-5-amino-4-imidazolecarboxamide <=> Tetrahydrofolate + 1-(5'-Phosphoribosyl)-5-formamido-4-imidazolecarboxamide (R04560, EC 2.1.2.3). Catalysed by phosphoribosylaminoimidazolecarboxamide formyltransferase / IMP cyclohydrolase: purH (PSHAa0345).
11. 1-(5'-Phosphoribosyl)-5-formamido-4-imidazolecarboxamide <=> IMP. IMP + H2O <=> 1-(5'-Phosphoribosyl)-5-formamido-4-imidazolecarboxamide (R01127, EC 3.5.4.10). Catalysed by phosphoribosylaminoimidazolecarboxamide formyltransferase / IMP cyclohydrolase: purH.

Guanine ribonucleotide biosynthesis, IMP => GDP,GTP (module M00050, complete in this genome):
1. IMP => Xanthosine 5'-phosphate. IMP + NAD+ + H2O <=> Xanthosine 5'-phosphate + NADH + H+ (R01130, EC 1.1.1.205). Catalysed by IMP dehydrogenase: guaB (PSHAa0648).
2. Xanthosine 5'-phosphate => GMP. ATP + Xanthosine 5'-phosphate + Ammonia <=> AMP + Diphosphate + GMP (R01230, EC 6.3.5.2). Catalysed by GMP synthase (glutamine-hydrolysing): guaA (PSHAa0649). Alternatively: ATP + Xanthosine 5'-phosphate + L-Glutamine + H2O <=> AMP + Diphosphate + GMP + L-Glutamate (R01231, EC 6.3.5.2). Catalysed by GMP synthase (glutamine-hydrolysing): guaA.
3. GMP <=> GDP. ATP + GMP <=> ADP + GDP (R00332, EC 2.7.4.8). Catalysed by guanylate kinase: gmk (PSHAa2790).
4. GDP <=> GTP. ATP + GDP <=> ADP + GTP (R00330, EC 2.7.4.6). Catalysed by nucleoside-diphosphate kinase: ndk (PSHAb0142).

Adenine ribonucleotide biosynthesis, IMP => ADP,ATP (module M00049, complete in this genome):
1. IMP => N6-(1,2-Dicarboxyethyl)-AMP. GTP + IMP + L-Aspartate <=> GDP + Orthophosphate + N6-(1,2-Dicarboxyethyl)-AMP (R01135, EC 6.3.4.4). Catalysed by adenylosuccinate synthase: purA (PSHAa0275), PSHAa1943.
2. N6-(1,2-Dicarboxyethyl)-AMP => AMP. N6-(1,2-Dicarboxyethyl)-AMP <=> Fumarate + AMP (R01083, EC 4.3.2.2). Catalysed by adenylosuccinate lyase: purB.
3. AMP <=> ADP. ATP + AMP <=> 2 ADP (R00127, EC 2.7.4.3). Catalysed by adenylate kinase: adk (PSHAa1208).
4. ADP <=> ATP. ATP + NDP <=> ADP + Nucleoside triphosphate (R00331, EC 2.7.4.6). Catalysed by nucleoside-diphosphate kinase: ndk.

Deoxyribonucleotide biosynthesis, ADP/GDP/CDP/UDP => dATP/dGTP/dCTP/dUTP (module M00053, complete in this genome):
1. ADP => dADP. dADP + Thioredoxin disulfide + H2O <=> Thioredoxin + ADP (R02017, EC 1.17.4.1). Catalysed by ribonucleoside-diphosphate reductase alpha chain: nrdA (PSHAa1418); ribonucleoside-diphosphate reductase beta chain: nrdB (PSHAa1417).
2. dADP <=> dATP. ATP + dADP <=> ADP + dATP (R01137, EC 2.7.4.6). Catalysed by nucleoside-diphosphate kinase: ndk.
3. New starting compound: GDP => dGDP. dGDP + Thioredoxin disulfide + H2O <=> GDP + Thioredoxin (R02019, EC 1.17.4.1). Catalysed by ribonucleoside-diphosphate reductase alpha chain: nrdA; ribonucleoside-diphosphate reductase beta chain: nrdB.
4. dGDP <=> dGTP. ATP + dGDP <=> ADP + dGTP (R01857, EC 2.7.4.6). Catalysed by nucleoside-diphosphate kinase: ndk.
5. New starting compound: CDP => dCDP. dCDP + Thioredoxin disulfide + H2O <=> Thioredoxin + CDP (R02024, EC 1.17.4.1). Catalysed by ribonucleoside-diphosphate reductase alpha chain: nrdA; ribonucleoside-diphosphate reductase beta chain: nrdB.
6. dCDP => dCTP. ATP + dCDP <=> ADP + dCTP (R02326, EC 2.7.4.6). Catalysed by nucleoside-diphosphate kinase: ndk.
7. New starting compound: UDP => dUDP. dUDP + Thioredoxin disulfide + H2O <=> Thioredoxin + UDP (R02018, EC 1.17.4.1). Catalysed by ribonucleoside-diphosphate reductase alpha chain: nrdA; ribonucleoside-diphosphate reductase beta chain: nrdB.
8. dUDP => dUTP. ATP + dUDP <=> ADP + dUTP (R02331, EC 2.7.4.6). Catalysed by nucleoside-diphosphate kinase: ndk.

Adenine ribonucleotide degradation, AMP => Urate (module M00958, partly present):
1. AMP => IMP. Reaction R00181. No gene is listed for this step.
2. IMP => Inosine. IMP + H2O <=> Inosine + Orthophosphate (R01126, EC 3.1.3.5, 3.1.3.-). Catalysed by 5'/3'-nucleotidase: surE (PSHAa0687); 5'-nucleotidase / UDP-sugar diphosphatase: ushA (PSHAb0345), PSHAa2167; GMP/IMP 5'-nucleotidase: PSHAa0126.
3. From the substrate of step 1: AMP => Adenosine. AMP + H2O <=> Adenosine + Orthophosphate (R00183, EC 3.1.3.5). Catalysed by 5'/3'-nucleotidase: surE; 5'-nucleotidase / UDP-sugar diphosphatase: ushA, PSHAa2167.
4. Adenosine => Inosine. Adenosine + H2O <=> Inosine + Ammonia (R01560, EC 3.5.4.4). Catalysed by adenosine deaminase: add (PSHAa0102); purine-nucleoside/S-methyl-5'-thioadenosine phosphorylase / adenosine deaminase: PSHAa0934.
5. Inosine <=> Hypoxanthine. Inosine + Orthophosphate <=> Hypoxanthine + alpha-D-Ribose 1-phosphate (R01863, EC 2.4.2.1). Catalysed by purine-nucleoside phosphorylase: deoD (PSHAb0082); purine-nucleoside/S-methyl-5'-thioadenosine phosphorylase / adenosine deaminase: PSHAa0934; purine/pyrimidine-nucleoside phosphorylase: PSHAa0672.
6. Hypoxanthine => Xanthine. Reaction R01768 or R01769. No gene is listed for this step.
7. Xanthine => Urate. Reaction R02103 or R02107. No gene is listed for this step.

Guanine ribonucleotide degradation, GMP => Urate (module M00959, partly present):
1. GMP => Guanosine. GMP + H2O <=> Guanosine + Orthophosphate (R01227, EC 3.1.3.5, 3.1.3.-). Catalysed by 5'/3'-nucleotidase: surE; 5'-nucleotidase / UDP-sugar diphosphatase: ushA, PSHAa2167; GMP/IMP 5'-nucleotidase: PSHAa0126.
2. Guanosine <=> Guanine. Guanosine + Orthophosphate <=> Guanine + alpha-D-Ribose 1-phosphate (R02147, EC 2.4.2.1). Catalysed by purine-nucleoside phosphorylase: deoD; purine-nucleoside/S-methyl-5'-thioadenosine phosphorylase / adenosine deaminase: PSHAa0934; purine/pyrimidine-nucleoside phosphorylase: PSHAa0672.
3. Guanine => Xanthine. Reaction R01676. No gene is listed for this step.
4. Xanthine => Urate. Reaction R02103 or R02107. No gene is listed for this step.

Further reactions:
  D-Ribose 5-phosphate => 5-Phospho-alpha-D-ribose 1-diphosphate. ATP + D-Ribose 5-phosphate <=> AMP + 5-Phospho-alpha-D-ribose 1-diphosphate (R01049, EC 2.7.6.1). Catalysed by ribose-phosphate pyrophosphokinase: prs (PSHAa1054).
  1-(5'-Phosphoribosyl)-5-amino-4-imidazolecarboxamide <=> 5-Amino-4-imidazolecarboxyamide. 1-(5'-Phosphoribosyl)-5-amino-4-imidazolecarboxamide + Diphosphate <=> 5-Amino-4-imidazolecarboxyamide + 5-Phospho-alpha-D-ribose 1-diphosphate (R04378, EC 2.4.2.7). Catalysed by adenine phosphoribosyltransferase: apt (PSHAa1200).
  AMP => Adenine. AMP + H2O <=> Adenine + D-Ribose 5-phosphate (R00182, EC 3.2.2.4). Catalysed by pyrimidine/purine-5'-nucleotide nucleosidase: PSHAb0469.
  Adenine <=> Deoxyadenosine. Deoxyadenosine + Orthophosphate <=> Adenine + 2-Deoxy-D-ribose 1-phosphate (R02557, EC 2.4.2.1). Catalysed by purine-nucleoside phosphorylase: deoD.
  dAMP <=> dADP. ATP + dAMP <=> ADP + dADP (R01547, EC 2.7.4.3). Catalysed by adenylate kinase: adk.
  dAMP <=> Deoxyadenosine. dAMP + H2O <=> Deoxyadenosine + Orthophosphate (R02088, EC 3.1.3.5). Catalysed by 5'/3'-nucleotidase: surE; 5'-nucleotidase / UDP-sugar diphosphatase: ushA, PSHAa2167.
  Deoxyadenosine => Deoxyinosine. Deoxyadenosine + H2O <=> Deoxyinosine + Ammonia (R02556, EC 3.5.4.4). Catalysed by adenosine deaminase: add.
  Deoxyinosine <=> Hypoxanthine. Deoxyinosine + Orthophosphate <=> Hypoxanthine + 2-Deoxy-D-ribose 1-phosphate (R02748, EC 2.4.2.1). Catalysed by purine-nucleoside phosphorylase: deoD.
  AMP <=> Adenine. AMP + Diphosphate <=> Adenine + 5-Phospho-alpha-D-ribose 1-diphosphate (R00190, EC 2.4.2.7). Catalysed by adenine phosphoribosyltransferase: apt.
  Inosine <=> IMP. ATP + Inosine <=> ADP + IMP (R01131, EC 2.7.1.73). Catalysed by inosine kinase: gsk (PSHAa2334).
  Adenosine <=> Adenine. Adenosine + Orthophosphate <=> Adenine + alpha-D-Ribose 1-phosphate (R01561, EC 2.4.2.1). Catalysed by purine-nucleoside phosphorylase: deoD; purine-nucleoside/S-methyl-5'-thioadenosine phosphorylase / adenosine deaminase: PSHAa0934; purine/pyrimidine-nucleoside phosphorylase: PSHAa0672.
  Xanthosine 5'-phosphate => Xanthosine. Xanthosine 5'-phosphate + H2O <=> Xanthosine + Orthophosphate (R02719, EC 3.1.3.5). Catalysed by 5'/3'-nucleotidase: surE; 5'-nucleotidase / UDP-sugar diphosphatase: ushA, PSHAa2167.
  Xanthosine <=> Xanthine. Xanthosine + Orthophosphate <=> Xanthine + alpha-D-Ribose 1-phosphate (R02297, EC 2.4.2.1). Catalysed by purine-nucleoside phosphorylase: deoD; purine/pyrimidine-nucleoside phosphorylase: PSHAa0672.
  Urea => HCO3- + Ammonia. Urea + 2 H2O <=> HCO3- + 2 Ammonia (R13420, EC 3.5.1.5). Catalysed by urease subunit alpha: ureC (PSHAa1759); urease subunit beta: ureB (PSHAa1758); urease subunit gamma: ureA (PSHAa1757).
  P1,P4-Bis(5'-adenosyl)tetraphosphate => ADP. P1,P4-Bis(5'-adenosyl)tetraphosphate + H2O <=> 2 ADP (R00125, EC 3.6.1.41). Catalysed by bis(5'-nucleosyl)-tetraphosphatase (symmetrical): apaH (PSHAa2637).
  ATP => AMP. ATP + H2O <=> AMP + Diphosphate (R00087, EC 3.6.1.9). Catalysed by nucleoside triphosphate diphosphatase: mazG (PSHAa0740).
  3',5'-Cyclic AMP => AMP. 3',5'-Cyclic AMP + H2O <=> AMP (R00191, EC 3.1.4.53). Catalysed by 3',5'-cyclic-AMP phosphodiesterase: cpdA (PSHAa2589), conserved protein of unknown function (PSHAa0439).
  GMP <=> Guanosine. ATP + Guanosine <=> ADP + GMP (R01228, EC 2.7.1.73). Catalysed by inosine kinase: gsk.
  dGTP => dGMP. dGTP + H2O <=> dGMP + Diphosphate (R01855, EC 3.6.1.-). Catalysed by XTP/dITP diphosphohydrolase: rdgB (PSHAa2608).
  dGMP <=> Deoxyguanosine. dGMP + H2O <=> Deoxyguanosine + Orthophosphate (R01968, EC 3.1.3.5). Catalysed by 5'/3'-nucleotidase: surE; 5'-nucleotidase / UDP-sugar diphosphatase: ushA, PSHAa2167.
  dGMP <=> dGDP. ATP + dGMP <=> ADP + dGDP (R02090, EC 2.7.4.8). Catalysed by guanylate kinase: gmk.
  N6-Succino-2-amino-2'-deoxyadenylate => dZMP. N6-Succino-2-amino-2'-deoxyadenylate <=> dZMP + Fumarate (R12851, EC 4.3.2.2). Catalysed by adenylosuccinate lyase: purB.
  dZMP => dZDP. dZMP + ATP <=> dZDP + ADP (R12852, EC 2.7.4.8). Catalysed by guanylate kinase: gmk.
  dZDP => dZTP. dZDP + ATP <=> dZTP + ADP (R12853, EC 2.7.4.6). Catalysed by nucleoside-diphosphate kinase: ndk.
  Deoxyguanosine <=> Guanine. Deoxyguanosine + Orthophosphate <=> Guanine + 2-Deoxy-D-ribose 1-phosphate (R01969, EC 2.4.2.1). Catalysed by purine-nucleoside phosphorylase: deoD.
  dGTP => Deoxyguanosine. dGTP + H2O <=> Deoxyguanosine + Triphosphate (R01856, EC 3.1.5.1). Catalysed by dGTPase: dgt (PSHAb0109), dgt (PSHAa1274).
  GTP => GMP. GTP + H2O <=> GMP + Diphosphate (R00426, EC 3.6.1.9). Catalysed by nucleoside triphosphate diphosphatase: mazG.
  GTP => Guanosine 3'-diphosphate 5'-triphosphate. ATP + GTP <=> AMP + Guanosine 3'-diphosphate 5'-triphosphate (R00429, EC 2.7.6.5). Catalysed by GTP pyrophosphokinase: relA (PSHAa0739); GTP diphosphokinase / guanosine-3',5'-bis(diphosphate) 3'-diphosphatase: spoT (PSHAa2793).
  Guanosine 3'-diphosphate 5'-triphosphate <=> Guanosine 3',5'-bis(diphosphate). Guanosine 3'-diphosphate 5'-triphosphate + H2O <=> Guanosine 3',5'-bis(diphosphate) + Orthophosphate (R03409, EC 3.6.1.11, 3.6.1.40). Catalysed by exopolyphosphatase / guanosine-5'-triphosphate,3'-diphosphate pyrophosphatase: gppA (PSHAa0115).
  Guanosine 3',5'-bis(diphosphate) <=> GDP. Guanosine 3',5'-bis(diphosphate) + H2O <=> GDP + Diphosphate (R00336, EC 3.1.7.2). Catalysed by GTP diphosphokinase / guanosine-3',5'-bis(diphosphate) 3'-diphosphatase: spoT.
  ITP => IDP. ITP + H2O <=> IDP + Orthophosphate (R00719, EC 3.6.1.73). Catalysed by inosine/xanthosine triphosphatase: PSHAa2496.
  IDP <=> ITP. ATP + IDP <=> ADP + ITP (R00722, EC 2.7.4.6). Catalysed by nucleoside-diphosphate kinase: ndk.
  ITP => IMP. ITP + H2O <=> IMP + Diphosphate (R00720, EC 3.6.1.66). Catalysed by XTP/dITP diphosphohydrolase: rdgB; nucleoside triphosphate diphosphatase: mazG.
  ADP-ribose => D-Ribose 5-phosphate. ADP-ribose + H2O <=> AMP + D-Ribose 5-phosphate (R01054, EC 3.6.1.13, 3.6.1.-). Catalysed by ADP-ribose diphosphatase: nudF (PSHAa2591); ADP compounds hydrolase: nudE (PSHAa0127).
  alpha-D-Ribose 1-phosphate <=> D-Ribose 5-phosphate (R01057, EC 5.4.2.2, 5.4.2.7). Catalysed by phosphoglucomutase: pgm (PSHAa1634); phosphopentomutase: deoB (PSHAb0081).
  XTP => Xanthosine 5'-phosphate. XTP + H2O <=> Xanthosine 5'-phosphate + Diphosphate (R02720, EC 3.6.1.66). Catalysed by XTP/dITP diphosphohydrolase: rdgB.
  dIDP <=> dITP. ATP + dIDP <=> ADP + dITP (R03530, EC 2.7.4.6). Catalysed by nucleoside-diphosphate kinase: ndk.
  dITP => 2'-Deoxyinosine 5'-phosphate. dITP + H2O <=> 2'-Deoxyinosine 5'-phosphate + Diphosphate (R03531, EC 3.6.1.66). Catalysed by XTP/dITP diphosphohydrolase: rdgB.
  3'-AMP => Adenosine. 3'-AMP + H2O <=> Adenosine + Orthophosphate (R01562, EC 3.1.3.6). Catalysed by 5'/3'-nucleotidase: surE.
  Guanosine 3'-phosphate => Guanosine. Guanosine 3'-phosphate + H2O <=> Guanosine + Orthophosphate (R02148, EC 3.1.3.6). Catalysed by 5'/3'-nucleotidase: surE.
  Sulfate => Adenylyl sulfate. ATP + Sulfate <=> Diphosphate + Adenylyl sulfate (R00529, EC 2.7.7.4). Catalysed by sulfate adenylyltransferase subunit 1: cysN (PSHAa0211); sulfate adenylyltransferase subunit 2: cysD (PSHAa0212).
  Adenylyl sulfate => 3'-Phosphoadenylyl sulfate. ATP + Adenylyl sulfate <=> ADP + 3'-Phosphoadenylyl sulfate (R00509, EC 2.7.1.25). Catalysed by adenylylsulfate kinase: cysC (PSHAa0209).

Modules complete in this genome:
  De novo purine biosynthesis, PRPP + glutamine => IMP (M00048)
  Adenine ribonucleotide biosynthesis, IMP => ADP,ATP (M00049)
  Guanine ribonucleotide biosynthesis, IMP => GDP,GTP (M00050)
  Deoxyribonucleotide biosynthesis, ADP/GDP/CDP/UDP => dATP/dGTP/dCTP/dUTP (M00053)
  PRPP biosynthesis, ribose-5P => PRPP (M00005)
